1207470.4 (emmamglass/PATHGENN): Inositol phosphate metabolism
Organism: Streptococcus pyogenes M1 476
4 reactions and 3 genes.
The model file names no subsystems; reactions are grouped by the subsystem or pathway that their identifiers have in BiGG, VMH, KEGG or MetaCyc, so a group may be only a fragment of its pathway.
Identifiers like spya:A20_0413 are KEGG genes, often of other species, which seem to stand in for this genome's matching genes.

reaction | equation | compartment | EC | gene rule | PMID
rxn16801_c: scyllo-inositol:NADP+ oxidoreductase | scyllo-Inositol + NADP <-> 2-Inosose + NADPH + H+ | cytosol | 1.1.1.-, 1.1.1.371 | spya:A20_0413 | -
rxn30897_c: 1D-myo-Inositol 1-phosphate phosphohydrolase | Inositol 1-phosphate + H2O -> L-Inositol + Phosphate | cytosol | 3.1.3.25 | spy:SPy_1247 | -
rxn28169_c: 1D-myo-Inositol 4-phosphate phosphohydrolase | Inositol 4-phosphate + H2O -> Phosphate + L-Inositol | cytosol | 3.1.3.25 | spy:SPy_1247 | -
rxn16798_c: D-Chiro-Inositol:Nad+ Oxidoreductase | (+)-chiro-inositol + NAD <-> (2R,3R,4S,5S,6R)-2,3,4,5,6-pentahydroxycyclohexanone + NADH + H+ | cytosol | 1.1.1.18, 1.1.1.369 | mauu:NCTC10437_03750 | -